Pathway: Cyanoamino acid metabolism - Pseudomonas sp. SXM-1
KEGG pathway pssx00460
Organism: Pseudomonas sp. SXM-1 (Prokaryotes > Bacteria > other Gammaproteobacteria > Pseudomonas)
Projected from a reference pathway through KEGG orthologs, so not all of it need apply to this organism.
Only part of this genome's gene assignments is listed here.
Class: Metabolism > Metabolism of other amino acids

Reactions
* alpha-Aminopropiononitrile => Alanine. alpha-Aminopropiononitrile + 2 H2O <=> Alanine + Ammonia (R03542, EC 3.5.5.1). Catalysed by nitrilase: DCC84_19350.
* gamma-Amino-gamma-cyanobutanoate => Glutamate. gamma-Amino-gamma-cyanobutanoate + 2 H2O <=> Glutamate + Ammonia (R01887, EC 3.5.5.1). Catalysed by nitrilase: DCC84_19350.
* 3-Cyano-L-alanine => gamma-Glutamyl-beta-cyanoalanine. 3-Cyano-L-alanine + L-Glutamate <=> gamma-Glutamyl-beta-cyanoalanine + H2O (R03970, EC 2.3.2.2). Catalysed by gamma-glutamyltranspeptidase / glutathione hydrolase: ggt (DCC84_04535).
* 3-Aminopropiononitrile => gamma-Glutamyl-beta-aminopropiononitrile. 3-Aminopropiononitrile + L-Glutamate <=> gamma-Glutamyl-beta-aminopropiononitrile + H2O (R03971, EC 2.3.2.2). Catalysed by gamma-glutamyltranspeptidase / glutathione hydrolase: ggt.
